One subsystem of matlab_r5 (LabFisUFV/lista-GEM), a genome-scale metabolic model of an organism or community that the file does not name: 24 reactions and 24 genes.
The model file names no subsystems; reactions are grouped by the subsystem or pathway that their identifiers have in BiGG, VMH, KEGG or MetaCyc, so a group may be only a fragment of its pathway.

1. acetyl-CoA C-acetyltransferase, EC 2.3.1.9
   2 acetyl-CoA -> acetoacetyl-CoA + CoA  (cytoplasm)
   Genes: ODQ70042.1 or ODQ73140.1 or ODQ74452.1 or ODQ76795.1
   Note: Included by getModelFromHomology

2. acetyl-CoA C-acetyltransferase, EC 2.3.1.9
   2 acetyl-CoA -> acetoacetyl-CoA + CoA  (mitochondrion)
   Genes: ODQ70042.1 or ODQ73140.1 or ODQ74452.1 or ODQ76795.1
   Note: Included by getModelFromHomology

3. aldehyde dehydrogenase (acetylaldehyde, NAD), EC 1.2.1.5
   acetaldehyde + H2O + NAD -> acetate + 2 H+ + NADH  (mitochondrion)
   Genes: ODQ69191.1 or ODQ69510.1 or ODQ70419.1 or ODQ71777.1 or ODQ72007.1 or ODQ73381.1 or ODQ75322.1 or ODQ69510.1 or ODQ70419.1 or ODQ72007.1 or ODQ73381.1 or ODQ75322.1 or ODQ69191.1 or ODQ69510.1 or ODQ70419.1 or ODQ72007.1 or ODQ73381.1 or ODQ75322.1 or ODQ69191.1 or ODQ69510.1 or ODQ70419.1 or ODQ72007.1 or ODQ73381.1 or ODQ75322.1
   Note: Included by getModelFromHomology

4. aldehyde dehydrogenase (acetylaldehyde, NADP), EC 1.2.1.5
   acetaldehyde + H2O + NADP(+) -> acetate + 2 H+ + NADPH  (mitochondrion)
   Genes: ODQ69191.1 or ODQ69510.1 or ODQ70419.1 or ODQ71777.1 or ODQ72007.1 or ODQ73381.1 or ODQ75322.1 or ODQ69510.1 or ODQ70419.1 or ODQ72007.1 or ODQ73381.1 or ODQ75322.1 or ODQ69191.1 or ODQ69510.1 or ODQ70419.1 or ODQ72007.1 or ODQ73381.1 or ODQ75322.1 or ODQ69191.1 or ODQ69510.1 or ODQ70419.1 or ODQ72007.1 or ODQ73381.1 or ODQ75322.1
   Note: Included by getModelFromHomology

5. aldehyde dehydrogenase (indole-3-acetaldehyde, NAD), EC 1.2.1.5
   H2O + indol-3-ylacetaldehyde + NAD -> 2 H+ + indole-3-acetate + NADH  (mitochondrion)
   Genes: ODQ69191.1 or ODQ69510.1 or ODQ70419.1 or ODQ71777.1 or ODQ72007.1 or ODQ73381.1 or ODQ75322.1 or ODQ69510.1 or ODQ70419.1 or ODQ72007.1 or ODQ73381.1 or ODQ75322.1 or ODQ69191.1 or ODQ69510.1 or ODQ70419.1 or ODQ72007.1 or ODQ73381.1 or ODQ75322.1 or ODQ69191.1 or ODQ69510.1 or ODQ70419.1 or ODQ72007.1 or ODQ73381.1 or ODQ75322.1
   Note: Included by getModelFromHomology

6. aldehyde dehydrogenase (indole-3-acetaldehyde, NADP), EC 1.2.1.5
   H2O + indol-3-ylacetaldehyde + NADP(+) -> 2 H+ + indole-3-acetate + NADPH  (mitochondrion)
   Genes: ODQ69191.1 or ODQ69510.1 or ODQ70419.1 or ODQ71777.1 or ODQ72007.1 or ODQ73381.1 or ODQ75322.1 or ODQ69510.1 or ODQ70419.1 or ODQ72007.1 or ODQ73381.1 or ODQ75322.1 or ODQ69191.1 or ODQ69510.1 or ODQ70419.1 or ODQ72007.1 or ODQ73381.1 or ODQ75322.1 or ODQ69191.1 or ODQ69510.1 or ODQ70419.1 or ODQ72007.1 or ODQ73381.1 or ODQ75322.1
   Note: Included by getModelFromHomology

7. Aminobutyraldehyde dehydrogenase, EC 1.2.1.5
   4-aminobutanal + H2O + NAD -> gamma-aminobutyrate + 2 H+ + NADH  (mitochondrion)
   Genes: ODQ69191.1 or ODQ69510.1 or ODQ70419.1 or ODQ71777.1 or ODQ72007.1 or ODQ73381.1 or ODQ75322.1 or ODQ69510.1 or ODQ70419.1 or ODQ72007.1 or ODQ73381.1 or ODQ75322.1 or ODQ69191.1 or ODQ69510.1 or ODQ70419.1 or ODQ72007.1 or ODQ73381.1 or ODQ75322.1 or ODQ69191.1 or ODQ69510.1 or ODQ70419.1 or ODQ72007.1 or ODQ73381.1 or ODQ75322.1
   Note: Included by getModelFromHomology

8. catalase, EC 1.11.1.6
   2 hydrogen peroxide -> 2 H2O + oxygen  (cytoplasm)
   Genes: ODQ71374.1 or ODQ72377.1 or ODQ73170.1
   Note: Included by getModelFromHomology

9. catalase, EC 1.11.1.6
   2 hydrogen peroxide -> 2 H2O + oxygen  (peroxisome)
   Genes: ODQ71374.1 or ODQ72377.1 or ODQ73170.1 or ODQ73170.1
   Note: Included by getModelFromHomology

10. kynureninase, EC 3.7.1.3
   H2O + L-kynurenine -> anthranilate + H+ + L-alanine  (cytoplasm)
   Genes: ODQ75506.1
   Note: Included by getModelFromHomology

11. kynurenine aminotransferase, EC 2.6.1.7
   L-kynurenine + pyruvate <-> L-alanine + kynurenic acid  (cytoplasm)
   Genes: ODQ72953.1
   Note: Included by getModelFromHomology

12. kynurenine 3-monooxygenase, EC 1.14.13.9
   H+ + L-kynurenine + NADPH + oxygen -> 3-hydroxy-L-kynurenine + H2O + NADP(+)  (cytoplasm)
   Genes: ODQ75515.1
   Note: Included by getModelFromHomology

13. 3-hydroxy-L-kynurenine hydrolase, EC 3.7.1.3
   3-hydroxy-L-kynurenine + H2O -> 3-hydroxyanthranilate + L-alanine  (cytoplasm)
   Genes: ODQ75506.1
   Note: Included by getModelFromHomology

14. 3-hydroxyanthranilate 3,4-dioxygenase, EC 1.13.11.6
   3-hydroxyanthranilate + oxygen -> 2-amino-3-carboxymuconate-6-semialdehyde + H+  (cytoplasm)
   Genes: ODQ69890.1
   Note: Included by getModelFromHomology

15. aldehyde dehydrogenase (acetaldehyde, NADP), EC 1.2.1.4
   acetaldehyde + H2O + NADP(+) -> acetate + 2 H+ + NADPH  (cytoplasm)
   Genes: ODQ69510.1 or ODQ70419.1 or ODQ72007.1 or ODQ73381.1 or ODQ75322.1 or ODQ69191.1 or ODQ69510.1 or ODQ70419.1 or ODQ72007.1 or ODQ73381.1 or ODQ75322.1 or ODQ69191.1 or ODQ69510.1 or ODQ70419.1 or ODQ72007.1 or ODQ73381.1 or ODQ75322.1
   Note: Included by getModelFromHomology

16. aldehyde dehydrogenase (indole-3-acetaldehyde, NADP), EC 1.2.1.4
   H2O + indol-3-ylacetaldehyde + NADP(+) -> 2 H+ + indole-3-acetate + NADPH  (cytoplasm)
   Genes: ODQ69510.1 or ODQ70419.1 or ODQ72007.1 or ODQ73381.1 or ODQ75322.1 or ODQ69191.1 or ODQ69510.1 or ODQ70419.1 or ODQ72007.1 or ODQ73381.1 or ODQ75322.1 or ODQ69191.1 or ODQ69510.1 or ODQ70419.1 or ODQ72007.1 or ODQ73381.1 or ODQ75322.1
   Note: Included by getModelFromHomology

17. L-tryptophan:oxygen 2,3-oxidoreductase (decyclizing), EC 1.13.11.52
   L-tryptophan + oxygen -> N-formyl-L-kynurenine  (cytoplasm)
   Genes: ODQ76624.1
   Note: Identified from homology to Yarrowia lipolytica

18. 2-aminoadipate transaminase, EC 2.6.1.39, 2.6.1.57, 2.6.1.7
   2-oxoadipic acid + L-glutamate <-> 2-oxoglutarate + L-2-aminoadipate  (cytoplasm)
   Genes: ODQ72953.1
   Note: Included by getModelFromHomology

19. phenylalanine transaminase, EC 2.6.1.39, 2.6.1.57
   2-oxoglutarate + L-phenylalanine <-> keto-phenylpyruvate + L-glutamate  (cytoplasm)
   Genes: ODQ70471.1 or ODQ70511.1
   Note: Included by getModelFromHomology

20. tyrosine transaminase, EC 2.6.1.39, 2.6.1.57
   3-(4-hydroxyphenyl)pyruvate + L-glutamate <-> 2-oxoglutarate + L-tyrosine  (cytoplasm)
   Genes: ODQ70471.1 or ODQ70511.1
   Note: Included by getModelFromHomology

21. tryptophan transaminase, EC 2.6.1.39, 2.6.1.57
   2-oxoglutarate + L-tryptophan -> indole-3-pyruvate + L-glutamate  (cytoplasm)
   Genes: ODQ70471.1 or ODQ70511.1
   Note: Included by getModelFromHomology

22. glycine-cleavage complex (lipoamide), EC 1.2.4.2, 1.4.4.2, 1.8.1.4, 2.1.2.10, 2.3.1.61
   dihydrolipoamide + NAD -> H+ + lipoamide + NADH  (mitochondrion)
   Genes: (ODQ72966.1 and ODQ76554.1 and ODQ74141.1) or (ODQ72966.1 and ODQ76554.1 and ODQ74141.1) or ODQ74141.1
   Note: Included by getModelFromHomology

23. oxoglutarate dehydrogenase (lipoamide), EC 1.2.4.2, 1.8.1.4, 2.3.1.61
   2-oxoglutarate + H+ + lipoamide -> CO2 + S(8)-succinyldihydrolipoamide  (mitochondrion)
   Genes: ODQ72966.1 and ODQ76554.1 and ODQ74141.1
   Note: Included by getModelFromHomology

24. oxoglutarate dehydrogenase (dihydrolipoamide S-succinyltransferase), EC 1.2.4.2, 1.8.1.4, 2.3.1.61
   CoA + S(8)-succinyldihydrolipoamide -> dihydrolipoamide + succinyl-CoA  (mitochondrion)
   Genes: ODQ72966.1 and ODQ76554.1 and ODQ74141.1
   Note: Included by getModelFromHomology

Subsystem: Tryptophan metabolism